Fatty Acid Biosynthesis FASII in Candidatus Pelagibacter ubique HTCC1062
Subsystem of Pelagibacter ubique HTCC1062 SEED model (ModelSEED/ProjectNotebooks), a genome-scale metabolic model of Candidatus Pelagibacter ubique HTCC1062. It holds 32 reactions and 13 genes.

1. (3R)-3-Hydroxydecanoyl-[acyl-carrier-protein]:NADP+ oxidoreductase (rxn05338), EC 1.1.1.100
   NADP + (R)-3-Hydroxydecanoyl-[acyl-carrier protein] ⇌ NADPH + H+ + 3-oxodecanoyl-acp  (cytosol)
   Genes: (peg.349) or (peg.895)

2. (3R)-3-Hydroxybutanoyl-[acyl-carrier-protein] hydro-lyase (rxn05333), EC 2.3.1.85
   (R)-3-Hydroxydecanoyl-[acyl-carrier protein] ⇌ H2O + (2E)-Decenoyl-[acp]  (cytosol)
   Genes: (peg.1011) or (peg.412)

3. Decanoyl-[acyl-carrier protein]:malonyl-CoA (rxn05327), EC 1.3.1.9
   NADH + H+ + (2E)-Decenoyl-[acp] → NAD + Decanoyl-ACP  (cytosol)
   Genes: peg.410

4. Decanoyl-[acyl-carrier protein]:malonyl-[acyl-carrier-protein] (rxn05348), EC 2.3.1.41
   H+ + Decanoyl-ACP + Malonyl-acyl-carrierprotein- → CO2 + 3-oxododecanoyl-acp + ACP  (cytosol)
   Genes: peg.411

5. (3R)-3-Hydroxydodecanoyl-[acyl-carrier-protein]:NADP+ oxidoreductase (rxn05340), EC 1.1.1.100
   NADP + D-3-Hydroxydodecanoyl-[acp] ⇌ NADPH + H+ + 3-oxododecanoyl-acp  (cytosol)
   Genes: (peg.349) or (peg.895)

6. CoA:apo-[acyl-carrier-protein] pantetheinephosphotransferase (rxn06023), EC 2.7.8.7
   CoA + apo-ACP ⇌ Adenosine 3-5-bisphosphate + ACP  (cytosol)
   Genes: peg.1313

7. malonyl-ACP:[acyl-carrier-protein] transferase (rxn05465), EC 2.3.1.0
   Malonyl-CoA + ACP ⇌ CoA + Malonyl-acyl-carrierprotein-  (cytosol)
   Genes: peg.435

8. Acyl-[acyl-carrier-protein]:malonyl-[acyl-carrier-protein] (rxn05347), EC 2.3.1.41
   H+ + Malonyl-acyl-carrierprotein- + Acetyl-ACP → CO2 + Acetoacetyl-ACP + ACP  (cytosol)
   Genes: peg.411

9. (3R)-3-Hydroxybutanoyl-[acyl-carrier protein]:NADP+ oxidoreductase (rxn05339), EC 1.1.1.100
   NADP + (R)-3-Hydroxybutanoyl-[acyl-carrier protein] ⇌ NADPH + H+ + Acetoacetyl-ACP  (cytosol)
   Genes: (peg.349) or (peg.895)

10. butyryl-[acyl-carrier protein]:malonyl-[acyl-carrier-protein] (rxn05346), EC 2.3.1.41
   H+ + Butyryl-ACP + Malonyl-acyl-carrierprotein- → CO2 + 3-Oxohexanoyl-[acp] + ACP  (cytosol)
   Genes: peg.411

11. (3R)-3-Hydroxyhexanoyl-[acyl-carrier-protein]:NADP+ oxidoreductase (rxn05337), EC 1.1.1.100
   NADP + D-3-Hydroxyhexanoyl-[acp] ⇌ NADPH + H+ + 3-Oxohexanoyl-[acp]  (cytosol)
   Genes: (peg.349) or (peg.895)

12. Tetradecanoyl-[acyl-carrier protein]:malonyl-[acyl-carrier-protein] (rxn05344), EC 2.3.1.41
   H+ + Myristoyl-ACP + Malonyl-acyl-carrierprotein- → CO2 + 3-oxohexadecanoyl-acp + ACP  (cytosol)
   Genes: peg.411

13. (3R)-3-Hydroxypalmitoyl-[acyl-carrier-protein]:NADP+ oxidoreductase (rxn05336), EC 1.1.1.100
   NADP + R-3-hydroxypalmitoyl-acyl-carrierprotein- ⇌ NADPH + H+ + 3-oxohexadecanoyl-acp  (cytosol)
   Genes: (peg.349) or (peg.895)

14. hexanoyl-[acyl-carrier protein]:malonyl-[acyl-carrier-protein] (rxn05350), EC 2.3.1.41
   H+ + Hexanoyl-ACP + Malonyl-acyl-carrierprotein- → CO2 + 3-oxooctanoyl-acp + ACP  (cytosol)
   Genes: peg.411

15. (3R)-3-Hydroxyoctanoyl-[acyl-carrier-protein]:NADP+ oxidoreductase (rxn05341), EC 1.1.1.100
   NADP + (R)-3-Hydroxyoctanoyl-[acyl-carrier protein] ⇌ NADPH + H+ + 3-oxooctanoyl-acp  (cytosol)
   Genes: (peg.349) or (peg.895)

16. dodecanoyl-[acyl-carrier-protein]:malonyl-[acyl-carrier-protein] (rxn05345), EC 2.3.1.41
   H+ + Dodecanoyl-ACP + Malonyl-acyl-carrierprotein- → CO2 + 3-oxotetradecanoyl-acp + ACP  (cytosol)
   Genes: peg.411

17. (3R)-3-Hydroxytetradecanoyl-[acyl-carrier-protein]:NADP+ (rxn05342), EC 1.1.1.100
   NADP + HMA ⇌ NADPH + H+ + 3-oxotetradecanoyl-acp  (cytosol)
   Genes: (peg.349) or (peg.895)

18. Octanoyl-[acyl-carrier protein]:malonyl-[acyl-carrier-protein] (rxn05343), EC 2.3.1.41
   H+ + Octanoyl-ACP + Malonyl-acyl-carrierprotein- → CO2 + 3-oxodecanoyl-acp + ACP  (cytosol)
   Genes: peg.411

19. (3R)-3-Hydroxybutanoyl-[acyl-carrier-protein] hydro-lyase (rxn05330), EC 2.3.1.85
   D-3-Hydroxyhexanoyl-[acp] ⇌ H2O + (2E)-Hexenoyl-[acp]  (cytosol)
   Genes: (peg.1011) or (peg.412)

20. Hexanoyl-[acyl-carrier protein]:malonyl-CoA (rxn05326), EC 1.3.1.9
   NADH + H+ + (2E)-Hexenoyl-[acp] → NAD + Hexanoyl-ACP  (cytosol)
   Genes: peg.410

21. (3R)-3-Hydroxypalmitoyl-[acyl-carrier-protein] hydro-lyase (rxn05332), EC 2.3.1.85
   R-3-hydroxypalmitoyl-acyl-carrierprotein- ⇌ H2O + (2E)-Hexadecenoyl-[acp]  (cytosol)
   Genes: (peg.1011) or (peg.412)

22. Hexadecanoyl-[acyl-carrier protein]:malonyl-CoA (rxn05328), EC 1.3.1.9
   NADH + H+ + (2E)-Hexadecenoyl-[acp] → NAD + hexadecanoyl-acp  (cytosol)
   Genes: peg.410

23. (3R)-3-Hydroxybutanoyl-[acyl-carrier-protein] hydro-lyase (rxn05329), EC 4.2.1.58
   (R)-3-Hydroxybutanoyl-[acyl-carrier protein] ⇌ H2O + But-2-enoyl-[acyl-carrier protein]  (cytosol)
   Genes: (peg.1011) or (peg.412)

24. Butyryl-[acyl-carrier protein]:malonyl-CoA (rxn05322), EC 1.3.1.9
   NADH + H+ + But-2-enoyl-[acyl-carrier protein] → NAD + Butyryl-ACP  (cytosol)
   Genes: peg.410

25. (3R)-3-Hydroxypalmitoyl-[acyl-carrier-protein] hydro-lyase (rxn05335), EC 2.3.1.85
   HMA ⇌ H2O + (2E)-Tetradecenoyl-[acp]  (cytosol)
   Genes: (peg.1011) or (peg.412)

26. Tetradecanoyl-[acyl-carrier protein]:malonyl-CoA (rxn05323), EC 1.3.1.9
   NADH + H+ + (2E)-Tetradecenoyl-[acp] → NAD + Myristoyl-ACP  (cytosol)
   Genes: peg.410

27. (3R)-3-Hydroxybutanoyl-[acyl-carrier-protein] hydro-lyase (rxn05334), EC 2.3.1.85
   (R)-3-Hydroxyoctanoyl-[acyl-carrier protein] ⇌ H2O + (2E)-Octenoyl-[acp]  (cytosol)
   Genes: (peg.1011) or (peg.412)

28. Octanoyl-[acyl-carrier protein]:malonyl-CoA (rxn05325), EC 1.3.1.9
   NADH + H+ + (2E)-Octenoyl-[acp] → NAD + Octanoyl-ACP  (cytosol)
   Genes: peg.410

29. (3R)-3-Hydroxybutanoyl-[acyl-carrier-protein] hydro-lyase (rxn05331), EC 2.3.1.85
   D-3-Hydroxydodecanoyl-[acp] ⇌ H2O + (2E)-Dodecenoyl-[acp]  (cytosol)
   Genes: (peg.1011) or (peg.412)

30. Dodecanoyl-[acyl-carrier protein]:malonyl-CoA (rxn05324), EC 1.3.1.9
   NADH + H+ + (2E)-Dodecenoyl-[acp] → NAD + Dodecanoyl-ACP  (cytosol)
   Genes: peg.410

31. Acetyl-CoA:carbon-dioxide ligase (ADP-forming) (rxn06673), EC 6.4.1.2
   Acetyl-CoA + Carboxybiotin-carboxyl-carrier protein ⇌ Malonyl-CoA + Holo-[carboxylase]  (cytosol)
   Genes: peg.796 and peg.876

32. biotin-carboxyl-carrier-protein:carbon-dioxide ligase (ADP-forming) (rxn06672), EC 6.3.4.14
   ATP + H2CO3 + Holo-[carboxylase] ⇌ ADP + Phosphate + H+ + Carboxybiotin-carboxyl-carrier protein  (cytosol)
   Genes: peg.541 and peg.542 and peg.995

Genes: peg.410, peg.411, peg.349, peg.895, peg.1011, peg.412, peg.796, peg.876, peg.1313, peg.541, peg.542, peg.995, peg.435